Pathway: Metabolic pathways - Acinetobacter sp. 2019-01-05 (part 1 of 4)
KEGG pathway aczq01100
Organism: Acinetobacter sp. 2019-01-05 (Prokaryotes > Bacteria > other Gammaproteobacteria > Acinetobacter)
Genes are placed on KEGG's reference pathway by orthology. The organism may not use every step.
Only part of this genome's gene assignments is listed here.
Class: Pathway map

[beta-Oxidation (module M00087, complete in this genome)]
(1) Palmitoyl-CoA <=> trans-Hexadec-2-enoyl-CoA. Reaction R01279.
(2) trans-Hexadec-2-enoyl-CoA <=> (S)-3-Hydroxyhexadecanoyl-CoA. (S)-3-Hydroxyhexadecanoyl-CoA <=> trans-Hexadec-2-enoyl-CoA + H2O (R04738, EC 4.2.1.17). Catalysed by 3-hydroxyacyl-CoA dehydrogenase / enoyl-CoA hydratase / 3-hydroxybutyryl-CoA epimerase / enoyl-CoA isomerase: fadB (SC192_16920).
(3) (S)-3-Hydroxyhexadecanoyl-CoA <=> 3-Oxopalmitoyl-CoA. (S)-3-Hydroxyhexadecanoyl-CoA + NAD+ <=> 3-Oxopalmitoyl-CoA + NADH + H+ (R04737, EC 1.1.1.35). Catalysed by 3-hydroxyacyl-CoA dehydrogenase / enoyl-CoA hydratase / 3-hydroxybutyryl-CoA epimerase / enoyl-CoA isomerase: fadB.
(4) 3-Oxopalmitoyl-CoA <=> Tetradecanoyl-CoA + Acetyl-CoA. Tetradecanoyl-CoA + Acetyl-CoA <=> CoA + 3-Oxopalmitoyl-CoA (R03991, EC 2.3.1.16). Catalysed by acetyl-CoA acyltransferase: fadA (SC192_16925).
(5) Tetradecanoyl-CoA <=> trans-Tetradec-2-enoyl-CoA. Reaction R03990.
(6) trans-Tetradec-2-enoyl-CoA <=> (S)-3-Hydroxytetradecanoyl-CoA. (S)-3-Hydroxytetradecanoyl-CoA <=> trans-Tetradec-2-enoyl-CoA + H2O (R04740, EC 4.2.1.17). Catalysed by 3-hydroxyacyl-CoA dehydrogenase / enoyl-CoA hydratase / 3-hydroxybutyryl-CoA epimerase / enoyl-CoA isomerase: fadB.
(7) (S)-3-Hydroxytetradecanoyl-CoA <=> 3-Oxotetradecanoyl-CoA. (S)-3-Hydroxytetradecanoyl-CoA + NAD+ <=> 3-Oxotetradecanoyl-CoA + NADH (R04739, EC 1.1.1.35). Catalysed by 3-hydroxyacyl-CoA dehydrogenase / enoyl-CoA hydratase / 3-hydroxybutyryl-CoA epimerase / enoyl-CoA isomerase: fadB.
(8) 3-Oxotetradecanoyl-CoA <=> Lauroyl-CoA + Acetyl-CoA. Lauroyl-CoA + Acetyl-CoA <=> CoA + 3-Oxotetradecanoyl-CoA (R03858, EC 2.3.1.16). Catalysed by acetyl-CoA acyltransferase: fadA.
(9) Lauroyl-CoA <=> 2-trans-Dodecenoyl-CoA. Reaction R03857.
(10) 2-trans-Dodecenoyl-CoA <=> (S)-3-Hydroxydodecanoyl-CoA. (S)-3-Hydroxydodecanoyl-CoA <=> 2-trans-Dodecenoyl-CoA + H2O (R04170, EC 4.2.1.17). Catalysed by 3-hydroxyacyl-CoA dehydrogenase / enoyl-CoA hydratase / 3-hydroxybutyryl-CoA epimerase / enoyl-CoA isomerase: fadB.
(11) (S)-3-Hydroxydodecanoyl-CoA <=> 3-Oxododecanoyl-CoA. (S)-3-Hydroxydodecanoyl-CoA + NAD+ <=> 3-Oxododecanoyl-CoA + NADH + H+ (R04741, EC 1.1.1.35). Catalysed by 3-hydroxyacyl-CoA dehydrogenase / enoyl-CoA hydratase / 3-hydroxybutyryl-CoA epimerase / enoyl-CoA isomerase: fadB.
(12) 3-Oxododecanoyl-CoA <=> Decanoyl-CoA + Acetyl-CoA. Decanoyl-CoA + Acetyl-CoA <=> CoA + 3-Oxododecanoyl-CoA (R04742, EC 2.3.1.16). Catalysed by acetyl-CoA acyltransferase: fadA.
(13) Decanoyl-CoA <=> trans-Dec-2-enoyl-CoA. Reaction R04754.
(14) trans-Dec-2-enoyl-CoA <=> (S)-Hydroxydecanoyl-CoA. (S)-Hydroxydecanoyl-CoA <=> trans-Dec-2-enoyl-CoA + H2O (R04744, EC 4.2.1.17). Catalysed by 3-hydroxyacyl-CoA dehydrogenase / enoyl-CoA hydratase / 3-hydroxybutyryl-CoA epimerase / enoyl-CoA isomerase: fadB.
(15) (S)-Hydroxydecanoyl-CoA <=> 3-Oxodecanoyl-CoA. Reaction R04743.
(16) 3-Oxodecanoyl-CoA <=> Octanoyl-CoA + Acetyl-CoA. Octanoyl-CoA + Acetyl-CoA <=> CoA + 3-Oxodecanoyl-CoA (R03778, EC 2.3.1.16). Catalysed by acetyl-CoA acyltransferase: fadA.
(17) Octanoyl-CoA <=> trans-Oct-2-enoyl-CoA. Reaction R03777.
(18) trans-Oct-2-enoyl-CoA <=> (S)-3-Hydroxyoctanoyl-CoA. (S)-3-Hydroxyoctanoyl-CoA <=> trans-Oct-2-enoyl-CoA + H2O (R04746, EC 4.2.1.17). Catalysed by 3-hydroxyacyl-CoA dehydrogenase / enoyl-CoA hydratase / 3-hydroxybutyryl-CoA epimerase / enoyl-CoA isomerase: fadB.
(19) (S)-3-Hydroxyoctanoyl-CoA <=> 3-Oxooctanoyl-CoA. (S)-3-Hydroxyoctanoyl-CoA + NAD+ <=> 3-Oxooctanoyl-CoA + NADH + H+ (R04745, EC 1.1.1.35). Catalysed by 3-hydroxyacyl-CoA dehydrogenase / enoyl-CoA hydratase / 3-hydroxybutyryl-CoA epimerase / enoyl-CoA isomerase: fadB.
(20) 3-Oxooctanoyl-CoA <=> Hexanoyl-CoA + Acetyl-CoA. Hexanoyl-CoA + Acetyl-CoA <=> CoA + 3-Oxooctanoyl-CoA (R04747, EC 2.3.1.16). Catalysed by acetyl-CoA acyltransferase: fadA.
(21) Hexanoyl-CoA <=> trans-Hex-2-enoyl-CoA. Reaction R04751.
(22) trans-Hex-2-enoyl-CoA <=> (S)-Hydroxyhexanoyl-CoA. (S)-Hydroxyhexanoyl-CoA <=> trans-Hex-2-enoyl-CoA + H2O (R04749, EC 4.2.1.17). Catalysed by 3-hydroxyacyl-CoA dehydrogenase / enoyl-CoA hydratase / 3-hydroxybutyryl-CoA epimerase / enoyl-CoA isomerase: fadB.
(23) (S)-Hydroxyhexanoyl-CoA <=> 3-Oxohexanoyl-CoA. (S)-Hydroxyhexanoyl-CoA + NAD+ <=> 3-Oxohexanoyl-CoA + NADH + H+ (R04748, EC 1.1.1.35). Catalysed by 3-hydroxyacyl-CoA dehydrogenase / enoyl-CoA hydratase / 3-hydroxybutyryl-CoA epimerase / enoyl-CoA isomerase: fadB.
(24) 3-Oxohexanoyl-CoA <=> Butanoyl-CoA + Acetyl-CoA. Acetyl-CoA + Butanoyl-CoA <=> CoA + 3-Oxohexanoyl-CoA (R01177, EC 2.3.1.16). Catalysed by acetyl-CoA acyltransferase: fadA.
(25) Butanoyl-CoA <=> Crotonoyl-CoA. Reaction R01175.
(26) Crotonoyl-CoA <=> (S)-3-Hydroxybutanoyl-CoA. (S)-3-Hydroxybutanoyl-CoA <=> Crotonoyl-CoA + H2O (R03026, EC 4.2.1.17). Catalysed by 3-hydroxyacyl-CoA dehydrogenase / enoyl-CoA hydratase / 3-hydroxybutyryl-CoA epimerase / enoyl-CoA isomerase: fadB.
(27) (S)-3-Hydroxybutanoyl-CoA <=> Acetoacetyl-CoA. (S)-3-Hydroxybutanoyl-CoA + NAD+ <=> Acetoacetyl-CoA + NADH + H+ (R01975, EC 1.1.1.35). Catalysed by 3-hydroxyacyl-CoA dehydrogenase / enoyl-CoA hydratase / 3-hydroxybutyryl-CoA epimerase / enoyl-CoA isomerase: fadB.
(28) Acetoacetyl-CoA <=> Acetyl-CoA. 2 Acetyl-CoA <=> CoA + Acetoacetyl-CoA (R00238, EC 2.3.1.16). Catalysed by acetyl-CoA acyltransferase: fadA.

[De novo purine biosynthesis, PRPP + glutamine => IMP (module M00048, complete in this genome)]
(1) 5-Phospho-alpha-D-ribose 1-diphosphate + L-Glutamine <=> 5-Phosphoribosylamine. 5-Phosphoribosylamine + Diphosphate + L-Glutamate <=> L-Glutamine + 5-Phospho-alpha-D-ribose 1-diphosphate + H2O (R01072, EC 2.4.2.14). Catalysed by amidophosphoribosyltransferase: purF (SC192_06265).
(2) 5-Phosphoribosylamine <=> 5'-Phosphoribosylglycinamide. Reaction R04144.
(3) 5'-Phosphoribosylglycinamide <=> 5'-Phosphoribosyl-N-formylglycinamide. 10-Formyltetrahydrofolate + 5'-Phosphoribosylglycinamide <=> Tetrahydrofolate + 5'-Phosphoribosyl-N-formylglycinamide (R04325, EC 2.1.2.2). Catalysed by phosphoribosylglycinamide formyltransferase 1: purN (SC192_04625).
(4) 5'-Phosphoribosyl-N-formylglycinamide <=> 2-(Formamido)-N1-(5'-phosphoribosyl)acetamidine. ATP + 5'-Phosphoribosyl-N-formylglycinamide + L-Glutamine + H2O <=> ADP + Orthophosphate + 2-(Formamido)-N1-(5'-phosphoribosyl)acetamidine + L-Glutamate (R04463, EC 6.3.5.3). Catalysed by phosphoribosylformylglycinamidine synthase: purL (SC192_04740).
(5) 2-(Formamido)-N1-(5'-phosphoribosyl)acetamidine <=> Aminoimidazole ribotide. ATP + 2-(Formamido)-N1-(5'-phosphoribosyl)acetamidine <=> ADP + Orthophosphate + Aminoimidazole ribotide (R04208, EC 6.3.3.1). Catalysed by phosphoribosylformylglycinamidine cyclo-ligase: purM (SC192_04630).
(6) Aminoimidazole ribotide <=> 5-Carboxyamino-1-(5-phospho-D-ribosyl)imidazole. ATP + Aminoimidazole ribotide + HCO3- <=> ADP + Orthophosphate + 5-Carboxyamino-1-(5-phospho-D-ribosyl)imidazole (R07404, EC 6.3.4.18). Catalysed by 5-(carboxyamino)imidazole ribonucleotide synthase: SC192_18400.
(7) 5-Carboxyamino-1-(5-phospho-D-ribosyl)imidazole <=> 1-(5-Phospho-D-ribosyl)-5-amino-4-imidazolecarboxylate. Reaction R07405.
(8) 1-(5-Phospho-D-ribosyl)-5-amino-4-imidazolecarboxylate <=> 1-(5'-Phosphoribosyl)-5-amino-4-(N-succinocarboxamide)-imidazole. ATP + 1-(5-Phospho-D-ribosyl)-5-amino-4-imidazolecarboxylate + L-Aspartate <=> ADP + Orthophosphate + 1-(5'-Phosphoribosyl)-5-amino-4-(N-succinocarboxamide)-imidazole (R04591, EC 6.3.2.6). Catalysed by phosphoribosylaminoimidazole-succinocarboxamide synthase: SC192_00295.
(9) 1-(5'-Phosphoribosyl)-5-amino-4-(N-succinocarboxamide)-imidazole <=> 1-(5'-Phosphoribosyl)-5-amino-4-imidazolecarboxamide. 1-(5'-Phosphoribosyl)-5-amino-4-(N-succinocarboxamide)-imidazole <=> Fumarate + 1-(5'-Phosphoribosyl)-5-amino-4-imidazolecarboxamide (R04559, EC 4.3.2.2). Catalysed by adenylosuccinate lyase: purB (SC192_05345).
(10) 1-(5'-Phosphoribosyl)-5-amino-4-imidazolecarboxamide <=> 1-(5'-Phosphoribosyl)-5-formamido-4-imidazolecarboxamide. 10-Formyltetrahydrofolate + 1-(5'-Phosphoribosyl)-5-amino-4-imidazolecarboxamide <=> Tetrahydrofolate + 1-(5'-Phosphoribosyl)-5-formamido-4-imidazolecarboxamide (R04560, EC 2.1.2.3). Catalysed by phosphoribosylaminoimidazolecarboxamide formyltransferase / IMP cyclohydrolase: purH (SC192_12015).
(11) 1-(5'-Phosphoribosyl)-5-formamido-4-imidazolecarboxamide <=> IMP. IMP + H2O <=> 1-(5'-Phosphoribosyl)-5-formamido-4-imidazolecarboxamide (R01127, EC 3.5.4.10). Catalysed by phosphoribosylaminoimidazolecarboxamide formyltransferase / IMP cyclohydrolase: purH.

[Lysine biosynthesis, succinyl-DAP pathway, aspartate => lysine (module M00016, complete in this genome)]
(1) L-Aspartate <=> 4-Phospho-L-aspartate. ATP + L-Aspartate <=> ADP + 4-Phospho-L-aspartate (R00480, EC 2.7.2.4). Catalysed by aspartate kinase: SC192_12725.
(2) 4-Phospho-L-aspartate <=> L-Aspartate 4-semialdehyde. L-Aspartate 4-semialdehyde + Orthophosphate + NADP+ <=> 4-Phospho-L-aspartate + NADPH + H+ (R02291, EC 1.2.1.11). Catalysed by aspartate-semialdehyde dehydrogenase: asd (SC192_16250).
(3) L-Aspartate 4-semialdehyde <=> (2S,4S)-4-Hydroxy-2,3,4,5-tetrahydrodipicolinate. Reaction R10147.
(4) (2S,4S)-4-Hydroxy-2,3,4,5-tetrahydrodipicolinate <=> 2,3,4,5-Tetrahydrodipicolinate. 2,3,4,5-Tetrahydrodipicolinate + NAD+ + H2O <=> (2S,4S)-4-Hydroxy-2,3,4,5-tetrahydrodipicolinate + NADH + H+ (R04198, EC 1.17.1.8). Catalysed by 4-hydroxy-tetrahydrodipicolinate reductase: dapB (SC192_00195). Alternatively: 2,3,4,5-Tetrahydrodipicolinate + NADP+ + H2O <=> (2S,4S)-4-Hydroxy-2,3,4,5-tetrahydrodipicolinate + NADPH + H+ (R04199, EC 1.17.1.8). Catalysed by 4-hydroxy-tetrahydrodipicolinate reductase: dapB.
(5) 2,3,4,5-Tetrahydrodipicolinate <=> N-Succinyl-2-L-amino-6-oxoheptanedioate. Succinyl-CoA + 2,3,4,5-Tetrahydrodipicolinate + H2O <=> CoA + N-Succinyl-2-L-amino-6-oxoheptanedioate (R04365, EC 2.3.1.117). Catalysed by 2,3,4,5-tetrahydropyridine-2,6-dicarboxylate N-succinyltransferase: dapD (SC192_04815).
(6) N-Succinyl-2-L-amino-6-oxoheptanedioate <=> N-Succinyl-LL-2,6-diaminoheptanedioate. N-Succinyl-LL-2,6-diaminoheptanedioate + 2-Oxoglutarate <=> N-Succinyl-2-L-amino-6-oxoheptanedioate + L-Glutamate (R04475, EC 2.6.1.17). Catalysed by acetylornithine/N-succinyldiaminopimelate aminotransferase: SC192_10750.
(7) N-Succinyl-LL-2,6-diaminoheptanedioate <=> LL-2,6-Diaminoheptanedioate. N-Succinyl-LL-2,6-diaminoheptanedioate + H2O <=> Succinate + LL-2,6-Diaminoheptanedioate (R02734, EC 3.5.1.18). Catalysed by succinyl-diaminopimelate desuccinylase: dapE (SC192_03330).
(8) LL-2,6-Diaminoheptanedioate <=> meso-2,6-Diaminoheptanedioate (R02735, EC 5.1.1.7). Catalysed by diaminopimelate epimerase: dapF (SC192_04480).
(9) meso-2,6-Diaminoheptanedioate <=> L-Lysine. Reaction R00451.

[Histidine biosynthesis, PRPP => histidine (module M00026, complete in this genome)]
(1) 5-Phospho-alpha-D-ribose 1-diphosphate <=> 1-(5-Phospho-D-ribosyl)-ATP. 1-(5-Phospho-D-ribosyl)-ATP + Diphosphate <=> ATP + 5-Phospho-alpha-D-ribose 1-diphosphate (R01071, EC 2.4.2.17). Catalysed by ATP phosphoribosyltransferase: hisG (SC192_15185).
(2) 1-(5-Phospho-D-ribosyl)-ATP <=> Phosphoribosyl-AMP. 1-(5-Phospho-D-ribosyl)-ATP + H2O <=> Phosphoribosyl-AMP + Diphosphate (R04035, EC 3.6.1.31). Catalysed by phosphoribosyl-AMP cyclohydrolase / phosphoribosyl-ATP pyrophosphohydrolase: hisIE (SC192_16685).
(3) Phosphoribosyl-AMP <=> 5-(5-Phospho-D-ribosylaminoformimino)-1-(5-phosphoribosyl)-imidazole-4-carboxamide. Phosphoribosyl-AMP + H2O <=> 5-(5-Phospho-D-ribosylaminoformimino)-1-(5-phosphoribosyl)-imidazole-4-carboxamide (R04037, EC 3.5.4.19). Catalysed by phosphoribosyl-AMP cyclohydrolase / phosphoribosyl-ATP pyrophosphohydrolase: hisIE.
(4) 5-(5-Phospho-D-ribosylaminoformimino)-1-(5-phosphoribosyl)-imidazole-4-carboxamide <=> N-(5'-Phospho-D-1'-ribulosylformimino)-5-amino-1-(5''-phospho-D-ribosyl)-4-imidazolecarboxamide. Reaction R04640.
(5) N-(5'-Phospho-D-1'-ribulosylformimino)-5-amino-1-(5''-phospho-D-ribosyl)-4-imidazolecarboxamide <=> D-erythro-1-(Imidazol-4-yl)glycerol 3-phosphate. N-(5'-Phospho-D-1'-ribulosylformimino)-5-amino-1-(5''-phospho-D-ribosyl)-4-imidazolecarboxamide + L-Glutamine <=> D-erythro-1-(Imidazol-4-yl)glycerol 3-phosphate + 1-(5'-Phosphoribosyl)-5-amino-4-imidazolecarboxamide + L-Glutamate (R04558, EC 4.3.2.10). Catalysed by imidazole glycerol-phosphate synthase subunit HisF: hisF (SC192_01240); imidazole glycerol-phosphate synthase subunit HisH: hisH (SC192_01295).
(6) D-erythro-1-(Imidazol-4-yl)glycerol 3-phosphate <=> 3-(Imidazol-4-yl)-2-oxopropyl phosphate. Reaction R03457.
(7) 3-(Imidazol-4-yl)-2-oxopropyl phosphate <=> L-Histidinol phosphate. L-Histidinol phosphate + 2-Oxoglutarate <=> 3-(Imidazol-4-yl)-2-oxopropyl phosphate + L-Glutamate (R03243, EC 2.6.1.9). Catalysed by histidinol-phosphate aminotransferase: hisC (SC192_15175).
(8) L-Histidinol phosphate <=> L-Histidinol. Reaction R03013.
(9) L-Histidinol <=> L-Histidinal. L-Histidinol + NAD+ <=> L-Histidinal + NADH + H+ (R03012, EC 1.1.1.23). Catalysed by histidinol dehydrogenase: hisD (SC192_15180).
(10) L-Histidinal <=> L-Histidine. L-Histidinal + H2O + NAD+ <=> L-Histidine + NADH + H+ (R01163, EC 1.1.1.23). Catalysed by histidinol dehydrogenase: hisD.

[Heme biosynthesis, plants and bacteria, glutamate => heme (module M00121, complete in this genome)]
(1) L-Glutamate <=> L-Glutamyl-tRNA(Glu). tRNA(Glu) + L-Glutamate + ATP <=> L-Glutamyl-tRNA(Glu) + Diphosphate + AMP (R05578, EC 6.1.1.17). Catalysed by glutamyl-tRNA synthetase: gltX (SC192_01450).
(2) L-Glutamyl-tRNA(Glu) <=> (S)-4-Amino-5-oxopentanoate. L-Glutamyl-tRNA(Glu) + NADPH + H+ <=> (S)-4-Amino-5-oxopentanoate + tRNA(Glu) + NADP+ (R04109, EC 1.2.1.70). Catalysed by glutamyl-tRNA reductase: hemA (SC192_14355).
(3) (S)-4-Amino-5-oxopentanoate <=> 5-Aminolevulinate. Reaction R02272.
(4) 5-Aminolevulinate <=> Porphobilinogen. 2 5-Aminolevulinate <=> Porphobilinogen + 2 H2O (R00036, EC 4.2.1.24). Catalysed by porphobilinogen synthase: hemB (SC192_14015).
(5) Porphobilinogen <=> Hydroxymethylbilane. 4 Porphobilinogen + H2O <=> Hydroxymethylbilane + 4 Ammonia (R00084, EC 2.5.1.61). Catalysed by hydroxymethylbilane synthase: hemC (SC192_17130).
(6) Hydroxymethylbilane <=> Uroporphyrinogen III. Reaction R03165.
(7) Uroporphyrinogen III <=> Coproporphyrinogen III. Uroporphyrinogen III <=> Coproporphyrinogen III + 4 CO2 (R03197, EC 4.1.1.37). Catalysed by uroporphyrinogen decarboxylase: hemE (SC192_05505).
(8) Coproporphyrinogen III <=> Protoporphyrinogen IX. Coproporphyrinogen III + Oxygen <=> Protoporphyrinogen IX + 2 CO2 + 2 H2O (R03220, EC 1.3.3.3). Catalysed by coproporphyrinogen III oxidase: hemF (SC192_01950).
(9) Protoporphyrinogen IX <=> Protoporphyrin. Reaction R03222 or R09489 or R12605.
(10) Protoporphyrin <=> Heme. Protoporphyrin + Fe2+ <=> Heme + 2 H+ (R00310, EC 4.98.1.1). Catalysed by protoporphyrin/coproporphyrin ferrochelatase: hemH (SC192_16500).

[PreQ1 biosynthesis, GTP => 7-Aminomethyl-7-deazaguanine (module M00988, complete in this genome)]
(1) GTP <=> Formamidopyrimidine nucleoside triphosphate. GTP + H2O <=> Formamidopyrimidine nucleoside triphosphate (R00428, EC 3.5.4.16). Catalysed by GTP cyclohydrolase IA: folE (SC192_05530).
(2) Formamidopyrimidine nucleoside triphosphate <=> 2,5-Diaminopyrimidine nucleoside triphosphate. Formamidopyrimidine nucleoside triphosphate + H2O <=> 2,5-Diaminopyrimidine nucleoside triphosphate + Formate (R05046, EC 3.5.4.16). Catalysed by GTP cyclohydrolase IA: folE.
(3) 2,5-Diaminopyrimidine nucleoside triphosphate <=> 2,5-Diamino-6-(5'-triphosphoryl-3',4'-trihydroxy-2'-oxopentyl)-amino-4-oxopyrimidine (R05048, EC 3.5.4.16). Catalysed by GTP cyclohydrolase IA: folE.
(4) 2,5-Diamino-6-(5'-triphosphoryl-3',4'-trihydroxy-2'-oxopentyl)-amino-4-oxopyrimidine <=> 7,8-Dihydroneopterin 3'-triphosphate. 7,8-Dihydroneopterin 3'-triphosphate + H2O <=> 2,5-Diamino-6-(5'-triphosphoryl-3',4'-trihydroxy-2'-oxopentyl)-amino-4-oxopyrimidine (R04639, EC 3.5.4.16). Catalysed by GTP cyclohydrolase IA: folE.
(5) 7,8-Dihydroneopterin 3'-triphosphate <=> 6-Carboxy-5,6,7,8-tetrahydropterin. Reaction R09959.
(6) 6-Carboxy-5,6,7,8-tetrahydropterin <=> 7-Carboxy-7-carbaguanine. 6-Carboxy-5,6,7,8-tetrahydropterin <=> 7-Carboxy-7-carbaguanine + Ammonia (R10002, EC 4.3.99.3). Catalysed by 7-carboxy-7-deazaguanine synthase: queE (SC192_04810).
(7) 7-Carboxy-7-carbaguanine <=> 7-Cyano-7-carbaguanine. 2 ATP + Ammonia + 7-Carboxy-7-carbaguanine <=> 2 AMP + 2 Diphosphate + 7-Cyano-7-carbaguanine (R09978, EC 6.3.4.20). Catalysed by 7-cyano-7-deazaguanine synthase: queC (SC192_04805).
(8) 7-Cyano-7-carbaguanine <=> 7-Aminomethyl-7-carbaguanine. 7-Aminomethyl-7-carbaguanine + 2 NADP+ <=> 7-Cyano-7-carbaguanine + 2 NADPH + 2 H+ (R07605, EC 1.7.1.13). Catalysed by 7-cyano-7-deazaguanine reductase: queF (SC192_05765).

[Methylcitrate cycle (module M00982, complete in this genome)]
(1) Oxaloacetate + Propanoyl-CoA <=> 2-Methylcitrate. 2-Methylcitrate + CoA <=> Propanoyl-CoA + Oxaloacetate + H2O (R00931, EC 2.3.3.5). Catalysed by 2-methylcitrate synthase: prpC (SC192_18005).
(2) 2-Methylcitrate <=> 2-Methyl-trans-aconitate. 2-Methylcitrate <=> 2-Methyl-trans-aconitate + H2O (R11263, EC 4.2.1.117). Catalysed by 2-methylcitrate dehydratase (2-methyl-trans-aconitate forming): acnD (SC192_18000).
(3) 2-Methyl-trans-aconitate <=> (Z)-But-2-ene-1,2,3-tricarboxylate (R11264, EC 5.3.3.-). Catalysed by 2-methylaconitate isomerase: prpF (SC192_03585).
(4) (Z)-But-2-ene-1,2,3-tricarboxylate <=> (2S,3R)-3-Hydroxybutane-1,2,3-tricarboxylate. Reaction R04425.
(5) (2S,3R)-3-Hydroxybutane-1,2,3-tricarboxylate <=> Succinate. (2S,3R)-3-Hydroxybutane-1,2,3-tricarboxylate <=> Pyruvate + Succinate (R00409, EC 4.1.3.30). Catalysed by methylisocitrate lyase: prpB (SC192_18010).
(6) Succinate <=> Fumarate. Quinone + Succinate <=> Hydroquinone + Fumarate (R02164, EC 1.3.5.1). Catalysed by succinate dehydrogenase flavoprotein subunit: sdhA (SC192_03850); succinate dehydrogenase membrane anchor subunit: sdhD (SC192_03845).
(7) Fumarate <=> (S)-Malate. (S)-Malate <=> Fumarate + H2O (R01082, EC 4.2.1.2). Catalysed by fumarate hydratase, class II: fumC (SC192_11035).
(8) (S)-Malate <=> Oxaloacetate. Reaction R00342 or R00361.

[Shikimate pathway, phosphoenolpyruvate + erythrose-4P => chorismate (module M00022, complete in this genome)]
(1) Phosphoenolpyruvate + D-Erythrose 4-phosphate <=> 2-Dehydro-3-deoxy-D-arabino-heptonate 7-phosphate. Phosphoenolpyruvate + D-Erythrose 4-phosphate + H2O <=> 2-Dehydro-3-deoxy-D-arabino-heptonate 7-phosphate + Orthophosphate (R01826, EC 2.5.1.54). Catalysed by 3-deoxy-7-phosphoheptulonate synthase: SC192_08800.
(2) 2-Dehydro-3-deoxy-D-arabino-heptonate 7-phosphate <=> 3-Dehydroquinate. 2-Dehydro-3-deoxy-D-arabino-heptonate 7-phosphate <=> 3-Dehydroquinate + Orthophosphate (R03083, EC 4.2.3.4). Catalysed by 3-dehydroquinate synthase: aroB (SC192_01540).
(3) 3-Dehydroquinate <=> 3-Dehydroshikimate. 3-Dehydroquinate <=> 3-Dehydroshikimate + H2O (R03084, EC 4.2.1.10). Catalysed by 3-dehydroquinate dehydratase I: aroD (SC192_10465); 3-dehydroquinate dehydratase II: aroQ (SC192_11150).
(4) 3-Dehydroshikimate <=> Shikimate. Reaction R02413.
(5) Shikimate <=> Shikimate 3-phosphate. ATP + Shikimate <=> ADP + Shikimate 3-phosphate (R02412, EC 2.7.1.71). Catalysed by shikimate kinase: aroK (SC192_01535).
(6) Shikimate 3-phosphate <=> 5-O-(1-Carboxyvinyl)-3-phosphoshikimate. Reaction R03460.
(7) 5-O-(1-Carboxyvinyl)-3-phosphoshikimate <=> Chorismate. 5-O-(1-Carboxyvinyl)-3-phosphoshikimate <=> Chorismate + Orthophosphate (R01714, EC 4.2.3.5). Catalysed by chorismate synthase: aroC (SC192_09000).

[Gluconeogenesis, oxaloacetate => fructose-6P (module M00003, complete in this genome)]
(1) Oxaloacetate <=> Phosphoenolpyruvate. Reaction R00431 or R00726 or R00341.
(2) Phosphoenolpyruvate <=> 2-Phospho-D-glycerate. 2-Phospho-D-glycerate <=> Phosphoenolpyruvate + H2O (R00658, EC 4.2.1.11). Catalysed by enolase 1/2/3: eno (SC192_10535).
(3) 2-Phospho-D-glycerate <=> 3-Phospho-D-glycerate (R01518, EC 5.4.2.12). Catalysed by 2,3-bisphosphoglycerate-independent phosphoglycerate mutase: gpmI (SC192_17280).
(4) 3-Phospho-D-glycerate <=> 3-Phospho-D-glyceroyl phosphate. ATP + 3-Phospho-D-glycerate <=> ADP + 3-Phospho-D-glyceroyl phosphate (R01512, EC 2.7.2.3). Catalysed by phosphoglycerate kinase: SC192_08365.
(5) 3-Phospho-D-glyceroyl phosphate <=> D-Glyceraldehyde 3-phosphate. Reaction R01061 or R01063.
(6) D-Glyceraldehyde 3-phosphate <=> Glycerone phosphate (R01015, EC 5.3.1.1). Catalysed by triosephosphate isomerase (TIM): tpiA (SC192_16770).
(7) Glycerone phosphate + D-Glyceraldehyde 3-phosphate <=> D-Fructose 1,6-bisphosphate. D-Fructose 1,6-bisphosphate <=> Glycerone phosphate + D-Glyceraldehyde 3-phosphate (R01068, EC 4.1.2.13). Catalysed by fructose-bisphosphate aldolase, class II: fba (SC192_08375).
(8) D-Fructose 1,6-bisphosphate <=> D-Fructose 6-phosphate. Reaction R00762.

[Histidine degradation, histidine => N-formiminoglutamate => glutamate (module M00045, complete in this genome)]
(1) L-Histidine <=> Urocanate. L-Histidine <=> Urocanate + Ammonia (R01168, EC 4.3.1.3). Catalysed by histidine ammonia-lyase: hutH (SC192_00385).
(2) Urocanate <=> 4-Imidazolone-5-propanoate. 4-Imidazolone-5-propanoate <=> Urocanate + H2O (R02914, EC 4.2.1.49). Catalysed by urocanate hydratase: hutU (SC192_00380).
(3) 4-Imidazolone-5-propanoate <=> N-Formimino-L-glutamate. 4-Imidazolone-5-propanoate + H2O <=> N-Formimino-L-glutamate (R02288, EC 3.5.2.7). Catalysed by imidazolonepropionase: hutI (SC192_00395).
(4) N-Formimino-L-glutamate <=> N-Formyl-L-glutamate. Reaction R02286.
(5) N-Formyl-L-glutamate <=> L-Glutamate. Reaction R00525.
  Alternative to steps 4-5: N-Formimino-L-glutamate <=> L-Glutamate. N-Formimino-L-glutamate + H2O <=> L-Glutamate + Formamide (R02285, EC 3.5.3.8). Catalysed by formiminoglutamase: hutG (SC192_00400).

[Pentose phosphate pathway, non-oxidative phase, fructose-6P => ribose-5P (module M00007, complete in this genome)]
(1) D-Fructose 6-phosphate + D-Glyceraldehyde 3-phosphate <=> D-Erythrose 4-phosphate + D-Xylulose 5-phosphate (R01067, EC 2.2.1.1). Catalysed by transketolase: tkt (SC192_08245).
(2) D-Erythrose 4-phosphate + D-Fructose 6-phosphate <=> Sedoheptulose 7-phosphate + D-Glyceraldehyde 3-phosphate. Sedoheptulose 7-phosphate + D-Glyceraldehyde 3-phosphate <=> D-Erythrose 4-phosphate + D-Fructose 6-phosphate (R08575, EC 2.2.1.2). Catalysed by transaldolase: tal (SC192_11325).
(3) Sedoheptulose 7-phosphate + D-Glyceraldehyde 3-phosphate <=> D-Ribose 5-phosphate + D-Xylulose 5-phosphate (R01641, EC 2.2.1.1). Catalysed by transketolase: tkt.
(4) D-Xylulose 5-phosphate <=> D-Ribulose 5-phosphate. Reaction R01529.
(5) D-Ribulose 5-phosphate <=> D-Ribose 5-phosphate. D-Ribose 5-phosphate <=> D-Ribulose 5-phosphate (R01056, EC 5.3.1.6). Catalysed by ribose 5-phosphate isomerase A: rpiA (SC192_10630).

[Isoleucine biosynthesis, threonine => 2-oxobutanoate => isoleucine (module M00570, complete in this genome)]
(1) L-Threonine <=> 2-Oxobutanoate. Reaction R00996.
(2) 2-Oxobutanoate <=> (S)-2-Aceto-2-hydroxybutanoate. Pyruvate + 2-Oxobutanoate <=> (S)-2-Aceto-2-hydroxybutanoate + CO2 (R08648, EC 2.2.1.6). Catalysed by acetolactate synthase I/III small subunit: ilvN (SC192_15660).
(3) (S)-2-Aceto-2-hydroxybutanoate <=> (R)-3-Hydroxy-3-methyl-2-oxopentanoate (R05069, EC 1.1.1.86). Catalysed by ketol-acid reductoisomerase: ilvC (SC192_15655).
(4) (R)-3-Hydroxy-3-methyl-2-oxopentanoate => (R)-2,3-Dihydroxy-3-methylpentanoate. (R)-2,3-Dihydroxy-3-methylpentanoate + NADP+ <=> (R)-3-Hydroxy-3-methyl-2-oxopentanoate + NADPH + H+ (R05068, EC 1.1.1.86). Catalysed by ketol-acid reductoisomerase: ilvC.
(5) (R)-2,3-Dihydroxy-3-methylpentanoate <=> (S)-3-Methyl-2-oxopentanoic acid. (R)-2,3-Dihydroxy-3-methylpentanoate <=> (S)-3-Methyl-2-oxopentanoic acid + H2O (R05070, EC 4.2.1.9). Catalysed by dihydroxy-acid dehydratase: ilvD (SC192_00135).
(6) (S)-3-Methyl-2-oxopentanoic acid <=> L-Isoleucine. Reaction R02199.

[Leucine biosynthesis, 2-oxoisovalerate => 2-oxoisocaproate (module M00432, complete in this genome)]
(1) 3-Methyl-2-oxobutanoic acid + Acetyl-CoA <=> alpha-Isopropylmalate. alpha-Isopropylmalate + CoA <=> Acetyl-CoA + 3-Methyl-2-oxobutanoic acid + H2O (R01213, EC 2.3.3.13). Catalysed by 2-isopropylmalate synthase: leuA (SC192_16015).
(2) alpha-Isopropylmalate => (2R,3S)-3-Isopropylmalate. alpha-Isopropylmalate <=> 2-Isopropylmaleate + H2O (R03968, EC 4.2.1.33). Catalysed by 3-isopropylmalate/(R)-2-methylmalate dehydratase large subunit: leuC (SC192_16310); 3-isopropylmalate/(R)-2-methylmalate dehydratase small subunit: leuD (SC192_16305). Then: (2R,3S)-3-Isopropylmalate <=> 2-Isopropylmaleate + H2O (R04001, EC 4.2.1.33). Catalysed by 3-isopropylmalate/(R)-2-methylmalate dehydratase large subunit: leuC; 3-isopropylmalate/(R)-2-methylmalate dehydratase small subunit: leuD.
(3) (2R,3S)-3-Isopropylmalate <=> 4-Methyl-2-oxopentanoate. (2R,3S)-3-Isopropylmalate + NAD+ <=> (2S)-2-Isopropyl-3-oxosuccinate + NADH + H+ (R04426, EC 1.1.1.85). Catalysed by 3-isopropylmalate dehydrogenase: leuB (SC192_16295). Then: 4-Methyl-2-oxopentanoate + CO2 <=> (2S)-2-Isopropyl-3-oxosuccinate (R01652). Non-enzymatic.

[Arginine succinyltransferase pathway, arginine => glutamate (module M00879, complete in this genome)]
(1) L-Arginine <=> N2-Succinyl-L-arginine. Succinyl-CoA + L-Arginine <=> CoA + N2-Succinyl-L-arginine (R00832, EC 2.3.1.109). Catalysed by arginine N-succinyltransferase: astA (SC192_01825), astA (SC192_12930).
(2) N2-Succinyl-L-arginine <=> N2-Succinyl-L-ornithine. N2-Succinyl-L-arginine + 2 H2O <=> N2-Succinyl-L-ornithine + CO2 + 2 Ammonia (R04189, EC 3.5.3.23). Catalysed by succinylarginine dihydrolase: astB (SC192_01835).
(3) N2-Succinyl-L-ornithine <=> N-Succinyl-L-glutamate 5-semialdehyde. Reaction R04217.
(4) N-Succinyl-L-glutamate 5-semialdehyde <=> N-Succinyl-L-glutamate. N-Succinyl-L-glutamate 5-semialdehyde + NAD+ + H2O <=> N-Succinyl-L-glutamate + NADH + H+ (R05049, EC 1.2.1.71). Catalysed by succinylglutamic semialdehyde dehydrogenase: astD (SC192_01830).
(5) N-Succinyl-L-glutamate <=> L-Glutamate. N-Succinyl-L-glutamate + H2O <=> L-Glutamate + Succinate (R00411, EC 3.5.1.96). Catalysed by succinylglutamate desuccinylase: astE (SC192_01840).

[Lipoic acid biosynthesis, plants and bacteria, octanoyl-ACP => dihydrolipoyl-E2/H (module M00881, complete in this genome)]
(1) Octanoyl-[acp] <=> [Lipoyl-carrier protein E2]-N6-octanoyl-L-lysine. Octanoyl-[acp] + Lipoyl-carrier protein E2 <=> [Lipoyl-carrier protein E2]-N6-octanoyl-L-lysine + Acyl-carrier protein (R12427, EC 2.3.1.181). Catalysed by lipoyl(octanoyl) transferase: lipB (SC192_03800).
(2) [Lipoyl-carrier protein E2]-N6-octanoyl-L-lysine <=> Enzyme N6-(dihydrolipoyl)lysine. [Lipoyl-carrier protein E2]-N6-octanoyl-L-lysine + [Fe-S] cluster scaffold protein carrying a [4Fe-4S]2+ cluster + 2 S-Adenosyl-L-methionine + 2 Reduced [2Fe-2S] ferredoxin + 8 H+ <=> Enzyme N6-(dihydrolipoyl)lysine + [Fe-S] cluster scaffold protein + 2 Hydrogen sulfide + 4 Fe2+ + 2 L-Methionine + 2 5'-Deoxyadenosine + 2 Oxidized [2Fe-2S] ferredoxin (R12423, EC 2.8.1.8). Catalysed by lipoyl synthase: lipA (SC192_05680), lipA (SC192_09020).
(3) From the substrate of step 1: Octanoyl-[acp] <=> [Glycine cleavage system H]-N6-octanoyl-L-lysine. Octanoyl-[acp] + Glycine cleavage system H <=> [Glycine cleavage system H]-N6-octanoyl-L-lysine + Acyl-carrier protein (R12428, EC 2.3.1.181). Catalysed by lipoyl(octanoyl) transferase: lipB.
(4) [Glycine cleavage system H]-N6-octanoyl-L-lysine <=> Dihydrolipoylprotein. [Glycine cleavage system H]-N6-octanoyl-L-lysine + [Fe-S] cluster scaffold protein carrying a [4Fe-4S]2+ cluster + 2 S-Adenosyl-L-methionine + 2 Reduced [2Fe-2S] ferredoxin + 8 H+ <=> Dihydrolipoylprotein + [Fe-S] cluster scaffold protein + 2 Hydrogen sulfide + 4 Fe2+ + 2 L-Methionine + 2 5'-Deoxyadenosine + 2 Oxidized [2Fe-2S] ferredoxin (R12424, EC 2.8.1.8). Catalysed by lipoyl synthase: lipA.

[Pyrimidine deoxyribonucleotide biosynthesis, UDP => dTTP (module M00938, complete in this genome)]
(1) UDP <=> dUDP. Reaction R02018.
(2) dUDP <=> dUTP. ATP + dUDP <=> ADP + dUTP (R02331, EC 2.7.4.6). Catalysed by nucleoside-diphosphate kinase: ndk (SC192_15885).
(3) dUTP <=> dUMP. dUTP + H2O <=> dUMP + Diphosphate (R02100, EC 3.6.1.23). Catalysed by dUTP diphosphatase: dut (SC192_14120).
(4) dUMP <=> dTMP. Reaction R02101 or R06613.
(5) dTMP <=> dTDP. ATP + dTMP <=> ADP + dTDP (R02094, EC 2.7.4.9). Catalysed by dTMP kinase: tmk (SC192_04865).
(6) dTDP <=> dTTP. ATP + dTDP <=> ADP + dTTP (R02093, EC 2.7.4.6). Catalysed by nucleoside-diphosphate kinase: ndk.

[UDP-MurNAc biosynthesis, Fru-6P => UDP-MurNAc (module M00995, complete in this genome)]
(1) D-Fructose 6-phosphate <=> D-Glucosamine 6-phosphate. L-Glutamine + D-Fructose 6-phosphate <=> L-Glutamate + D-Glucosamine 6-phosphate (R00768, EC 2.6.1.16). Catalysed by glutamine---fructose-6-phosphate transaminase (isomerizing): glmS (SC192_00465).
(2) D-Glucosamine 6-phosphate <=> alpha-D-Glucosamine 1-phosphate. Reaction R02060.
(3) alpha-D-Glucosamine 1-phosphate <=> N-Acetyl-alpha-D-glucosamine 1-phosphate. Acetyl-CoA + alpha-D-Glucosamine 1-phosphate <=> CoA + N-Acetyl-alpha-D-glucosamine 1-phosphate (R05332, EC 2.3.1.157). Catalysed by bifunctional UDP-N-acetylglucosamine pyrophosphorylase / glucosamine-1-phosphate N-acetyltransferase: glmU (SC192_00470).
(4) N-Acetyl-alpha-D-glucosamine 1-phosphate <=> UDP-N-acetyl-alpha-D-glucosamine. UTP + N-Acetyl-alpha-D-glucosamine 1-phosphate <=> Diphosphate + UDP-N-acetyl-alpha-D-glucosamine (R00416, EC 2.7.7.23). Catalysed by bifunctional UDP-N-acetylglucosamine pyrophosphorylase / glucosamine-1-phosphate N-acetyltransferase: glmU.
